fatty acid beta-oxidation II (peroxisome) in an organism or community that the file does not name
Subsystem of 1496.2748.PATRIC.KEGGprot.bhi (csbl/cdifficile_diet_interactions), a genome-scale metabolic model of an organism or community that the file does not name. It holds 3 reactions and 6 genes.
The model file names no subsystems; reactions are grouped by the subsystem or pathway that their identifiers have in BiGG, VMH, KEGG or MetaCyc, so a group may be only a fragment of its pathway.
Identifiers like fnu:FN1424 are KEGG genes, often of other species, which seem to stand in for this genome's matching genes.

reaction | equation | compartment | EC | gene rule | PMID
rxn35693_c: Acyl-Coa Oxidase | Hexanoyl-CoA + O2 → (2E)-Hexenoyl-CoA + H2O2 | cytosol | 1.3.3.6 | fnu:FN1424 or ctc:CTC_01387 or nth:Nther_1881 or psyt:DSAG12_01122 or acac:EYQ97_00785 or cdc:CD196_0931 | -
rxn35692_c: Acyl-Coa Oxidase | Myristoyl-CoA + O2 → (2E)-Tetradecenoyl-CoA + H2O2 | cytosol | 1.3.3.6 | psyt:DSAG12_01122 | -
rxn35691_c: Acyl-Coa Oxidase | O2 + Palmitoyl-CoA → (2E)-Hexadecenoyl-CoA + H2O2 | cytosol | 1.3.3.6 | psyt:DSAG12_01122 | -